One subsystem of AGORA2 Streptococcus pneumoniae PNI0010, a genome-scale metabolic model of Streptococcus pneumoniae PNI0010, version 2.01: 18 reactions and 2 genes.

1. Hydrolysis of L-alanyl-L-aspartate, EC 3.4.11.23
   L-alanyl-L-aspartate + H2O ⇌ L-alanine + L-aspartate  (cytosol)
   Genes: PNI0010_RS13165 or PNI0010_RS05150

2. Hydrolysis of L-alanyl-L-glutamine, EC 3.4.11.23
   L-alanyl-L-glutamine + H2O ⇌ L-alanine + L-glutamine  (cytosol)
   Genes: PNI0010_RS13165 or PNI0010_RS05150

3. Hydrolysis of L-alanyl-L-glutamate, EC 3.4.11.23
   L-alanyl-L-glutamate + H2O ⇌ L-alanine + L-glutamate  (cytosol)
   Genes: PNI0010_RS13165 or PNI0010_RS05150

4. Hydrolysis of L-alanylglycine, EC 3.4.11.23
   L-alanylglycine + H2O ⇌ L-alanine + Glycine  (cytosol)
   Genes: PNI0010_RS13165 or PNI0010_RS05150

5. Hydrolysis of L-alanyl-L-histidine, EC 3.4.11.23
   L-alanyl-L-histidine + H2O ⇌ L-alanine + L-histidine  (cytosol)
   Genes: PNI0010_RS13165 or PNI0010_RS05150

6. Hydrolysis of L-alanyl-L-leucine, EC 3.4.11.23
   L-alanyl-L-leucine + H2O ⇌ L-alanine + L-leucine  (cytosol)
   Genes: PNI0010_RS13165 or PNI0010_RS05150

7. Hydrolysis of L-alanyl-L-threonine, EC 3.4.11.23
   L-alanyl-L-threonine + H2O ⇌ L-alanine + L-threonine  (cytosol)
   Genes: PNI0010_RS13165 or PNI0010_RS05150

8. Hydrolysis of L-methionyl-L-alanine, EC 3.4.11.23
   H2O + L-methionyl-L-alanine ⇌ L-alanine + L-methionine  (cytosol)
   Genes: PNI0010_RS13165 or PNI0010_RS05150

9. Hydrolysis of Glycyl-L-methionine, EC 3.4.11.23
   Glycyl-L-methionine + H2O ⇌ Glycine + L-methionine  (cytosol)
   Genes: PNI0010_RS13165 or PNI0010_RS05150

10. Hydrolysis of Glycyl-L-asparagine, EC 3.4.11.23
   Glycyl-L-asparagine + H2O ⇌ L-asparagine + Glycine  (cytosol)
   Genes: PNI0010_RS13165 or PNI0010_RS05150

11. Hydrolysis of Glycyl-L-aspartate, EC 3.4.11.23
   Glycyl-L-aspartate + H2O ⇌ L-aspartate + Glycine  (cytosol)
   Genes: PNI0010_RS13165 or PNI0010_RS05150

12. Hydrolysis of Glycyl-L-glutamine, EC 3.4.11.23
   Glycyl-L-glutamine + H2O ⇌ L-glutamine + Glycine  (cytosol)
   Genes: PNI0010_RS13165 or PNI0010_RS05150

13. Hydrolysis of Glycyl-L-glutamate, EC 3.4.11.23
   Glycyl-L-glutamate + H2O ⇌ L-glutamate + Glycine  (cytosol)
   Genes: PNI0010_RS13165 or PNI0010_RS05150

14. Hydrolysis of Glycylleucine, EC 3.4.11.2
   Glycylleucine + H2O ⇌ Glycine + L-leucine  (cytosol)
   Genes: PNI0010_RS13165 or PNI0010_RS05150

15. Hydrolysis of Glycylphenylalanine, EC 3.4.11.2
   Glycylphenylalanine + H2O ⇌ Glycine + L-phenylalanine  (cytosol)
   Genes: PNI0010_RS13165 or PNI0010_RS05150

16. Hydrolysis of Prolylglycine, EC 3.4.13.18
   Glycylproline + H2O ⇌ Glycine + L-proline  (cytosol)
   Genes: PNI0010_RS13165 or PNI0010_RS05150

17. Hydrolysis of Glycyl-L-tyrosine, EC 3.4.11.23
   Glycyl-L-tyrosine + H2O ⇌ Glycine + L-tyrosine  (cytosol)
   Genes: PNI0010_RS13165 or PNI0010_RS05150

18. Gly-Cys aminopeptidase
   Gly-Cys + H2O → L-cysteine + Glycine  (cytosol)
   Genes: PNI0010_RS13165 or PNI0010_RS05150

Genes: PNI0010_RS13165, PNI0010_RS05150

Subsystem: Peptide metabolism